One subsystem of AGORA2 Acinetobacter baumannii AB 2007 09 110 01 7, a genome-scale metabolic model of Acinetobacter baumannii AB 2007 09 110 01 7, version 2.01: 150 reactions and 106 genes.

reaction | equation | compartment | EC | gene rule | PMID
Demand for ATP, Cytosolic | ATP + H2O → ADP + H+ + phosphate | cytosol | - | - | -
DNA replication | → DNA replication | cytosol | - | B748_RS0103295 and unknown gene and B748_RS0105170 and unknown gene and (B748_RS0101375 or B748_RS0117095) and B748_RS0109745 and B748_RS0105045 and B748_RS0112745 and B748_RS0102530 and B748_RS0105050 and B748_RS0112005 and B748_RS0113455 and B748_RS0104990 and B748_RS0104980 and unknown genes and B748_RS0111305 and B748_RS0113590 and B748_RS0103305 and unknown gene and B748_RS0116420 and B748_RS0101850 and B748_RS0103310 | -
Protein biosynthesis | → Protein biosynthesis | cytosol | - | B748_RS0104135 and B748_RS0118925 and B748_RS0118915 and B748_RS0111520 and B748_RS0115445 and B748_RS0114055 and B748_RS0118865 and B748_RS0100595 and B748_RS0111525 and B748_RS0100825 and B748_RS0118890 and (B748_RS0114865 or B748_RS0103615) and B748_RS0118830 and B748_RS0103315 and B748_RS0118935 and B748_RS0100820 and B748_RS0107635 and B748_RS0118850 and B748_RS0110625 and unknown gene and B748_RS0108140 and B748_RS0118840 and B748_RS0118900 and B748_RS0118855 and B748_RS0107810 and B748_RS0118875 and B748_RS0104885 and B748_RS0118895 and B748_RS0108195 and B748_RS0113060 and B748_RS0119155 and B748_RS0104360 and B748_RS0118820 and B748_RS0102925 and B748_RS0112545 and B748_RS0108170 and B748_RS0118805 and B748_RS0107640 and B748_RS0119150 and B748_RS0118800 and B748_RS0118885 and B748_RS0108190 and B748_RS0102920 and B748_RS0104150 and B748_RS0108230 and B748_RS0105855 and B748_RS0112540 and B748_RS0101605 and B748_RS0101590 and B748_RS0118810 and B748_RS0118825 and B748_RS0118860 and B748_RS0101520 and B748_RS0118870 and B748_RS0118845 and B748_RS0118835 and B748_RS0113380 and B748_RS0118920 and B748_RS0112535 and B748_RS0102915 and B748_RS0101585 and B748_RS0113465 and B748_RS0118880 and B748_RS0113105 and B748_RS0115560 and B748_RS0118910 and unknown gene and B748_RS0108165 and B748_RS0115475 and B748_RS0101805 and B748_RS0113100 and B748_RS0110425 and B748_RS0118815 and B748_RS0119160 and B748_RS0116315 and B748_RS0105070 and B748_RS0102110 | -
RNA transcription | → RNA transcription | cytosol | - | B748_RS0103320 and (B748_RS0105710 or B748_RS0101655) and B748_RS0104140 and unknown gene and B748_RS0111375 and unknown gene and B748_RS0101020 and B748_RS0116945 and B748_RS0112550 and B748_RS0111805 and unknown gene and B748_RS0118930 and B748_RS0112555 | -
Boundary reactions, cytosol, leaves the system: 4-Hydroxy-benzyl alcohol; 5-deoxyribose; 5-Methylthio-D-ribose; S-Adenosyl-4-methylthio-2-oxobutanoate; Sodium; Biotin; 5-Deoxyadenosine; [ThiS protein].
Boundary reactions, extracellular space, both ways: 2-Hydroxyphenylacetate; 4-Aminobutanoate; 4-hydroxyphenylacetate; 7-Aminoclonazepam; Malonate; L-cysteate(1-); Acetate; Acetoacetate; Acetaldehyde; N-acetyl-D-glucosamine; Adenine; Adenosine; 2-Oxoglutarate; D-alanine; L-alanine; L-alanyl-L-aspartate; L-alanyl-L-glutamine; L-alanyl-L-glutamate; L-alanylglycine; L-alanyl-L-histidine; L-alanyl-L-leucine; L-alanyl-L-threonine; 7-Amino Nitrozepam; Arbutin; L-arginine; L-aspartate; Butyrate; butanesulfonate; calcium(2+); Cadmium; L-cysteinylglycine; Chloramphenicol; Choline; Chloride; Carbon dioxide; Co2+; Cu2+; Clonazepam; ethanesulfonate; Ethanol; Fe2+; Fe3+; Ferrichrome; D-Fructose; Fumarate; D-Galactarate; galactitol; D-Glucosamine; glycolaldehyde; D-glucose; D-glucarate(2-); L-glutamate; Glycine; Glycyl-L-asparagine; Glycyl-L-aspartate; glycine betaine; Gly-Cys; Glycyl-L-glutamine; Glycyl-L-glutamate; Glycylleucine; Glycyl-L-methionine; Glycylphenylalanine; Glycylproline; Glycyl-L-tyrosine; proton; Water; hexanesulfonate; Hg2+; L-histidine; Hypoxanthine; L-isoleucine; Isethionic acid; potassium; D-lactate; L-lactate; L-leucine; L-lysine; L-malate; Maltose; D-Mannose; methanol; D-Methionine; L-methionine; L-methionyl-L-alanine; L-methionine-R-sulfoxide; L-Methionine Sulfoxide; magnesium; Mn2+; D-Mannitol; 3-(n-Morpholino)Propanesulfonic Acid; Menaquinone 8; methanesulfonate; Sodium; Nicotinate; Nitrosochloramphenicol; Ammonium; Nitrite; Nitrate; Nitrazepam, Benzalin, Neozepam; O2; octadecanoate (n-C18:0); Ornithine; oxalate(2-); phenylacetate; Lead; L-phenylalanine; Protoheme; keto-phenylpyruvate; hydrogenphosphate; Pimelate; (R)-Pantothenate; Diphosphate; L-proline; R406; R788 (Fostamatinib); Riboflavin; Salicin; D-glucitol; D-serine; L-serine; sulfate; Spermidine; Succinate; Sucrose; sulfoacetate; Taurine; Trehalose; L-tryptophan; thiosulfate(2-); tetradecanoate (n-C14:0); L-tyrosine; uracil; L-valine; Xanthine; Zinc.
Boundary reactions, cytosol, both ways: Produced biomass; Sulfur; Thiocarboxy-[ThiS protein].

Genes: B748_RS0103295, B748_RS0105170, B748_RS0101375, B748_RS0117095, B748_RS0109745, B748_RS0105045, B748_RS0112745, B748_RS0102530, B748_RS0105050, B748_RS0112005, B748_RS0113455, B748_RS0104990, B748_RS0104980, B748_RS0111305, B748_RS0113590, B748_RS0103305, B748_RS0116420, B748_RS0101850, B748_RS0103310, B748_RS0104135, B748_RS0118925, B748_RS0118915, B748_RS0111520, B748_RS0115445, B748_RS0114055, B748_RS0118865, B748_RS0100595, B748_RS0111525, B748_RS0100825, B748_RS0118890, B748_RS0114865, B748_RS0103615, B748_RS0118830, B748_RS0103315, B748_RS0118935, B748_RS0100820, B748_RS0107635, B748_RS0118850, B748_RS0110625, B748_RS0108140, B748_RS0118840, B748_RS0118900, B748_RS0118855, B748_RS0107810, B748_RS0118875, B748_RS0104885, B748_RS0118895, B748_RS0108195, B748_RS0113060, B748_RS0119155, B748_RS0104360, B748_RS0118820, B748_RS0102925, B748_RS0112545, B748_RS0108170, B748_RS0118805, B748_RS0107640, B748_RS0119150, B748_RS0118800, B748_RS0118885, B748_RS0108190, B748_RS0102920, B748_RS0104150, B748_RS0108230, B748_RS0105855, B748_RS0112540, B748_RS0101605, B748_RS0101590, B748_RS0118810, B748_RS0118825, B748_RS0118860, B748_RS0101520, B748_RS0118870, B748_RS0118845, B748_RS0118835, B748_RS0113380, B748_RS0118920, B748_RS0112535, B748_RS0102915, B748_RS0101585, B748_RS0113465, B748_RS0118880, B748_RS0113105, B748_RS0115560, B748_RS0118910, B748_RS0108165, B748_RS0115475, B748_RS0101805, B748_RS0113100, B748_RS0110425, B748_RS0118815, B748_RS0119160, B748_RS0116315, B748_RS0105070, B748_RS0102110, B748_RS0103320, B748_RS0105710, B748_RS0101655, B748_RS0104140, B748_RS0111375, B748_RS0101020, B748_RS0116945, B748_RS0112550, B748_RS0111805, B748_RS0118930, B748_RS0112555

Subsystem: Exchange/demand reaction